Tryptophan metabolism in Veillonella dispar
Subsystem of 39778.224 (emmamglass/Bacterial_Pathogens_GENRE_Database), a genome-scale metabolic model of Veillonella dispar. It holds 6 reactions and 5 genes.
The model file names no subsystems; reactions are grouped by the subsystem or pathway that their identifiers have in BiGG, VMH, KEGG or MetaCyc, so a group may be only a fragment of its pathway.
The model names genes by KEGG entries, such as dto:TOL2_C19160. These are probably homologs, not this organism's own genes.

1. Acetyl-CoA:aralkylamine N-acetyltransferase (rxn02084_c), EC 2.3.1.87
   Serotonin + Acetyl-CoA -> N-Acetylserotonin + CoA + H+  (cytosol)
   Genes: dto:TOL2_C19160

2. 2-Aminomuconate Aminohydrolase (rxn02743_c), EC 3.5.99.5
   o-Aminomuconate + H2O -> 4-Oxalocrotonate + NH3  (cytosol)
   Genes: wma:WM2015_1462

3. 5-Hydroxyindoleacetaldehyde:NAD+ oxidoreductase (rxn33432_c), EC 1.2.1.3
   5-Hydroxyindoleacetaldehyde + H2O + NAD <-> 5-Hydroxyindoleacetate + NADH + 2 H+  (cytosol)
   Genes: vdn:NCTC11831_01493

4. Indole-3-acetaldehyde:NAD+ oxidoreductase (rxn31901_c), EC 1.2.1.3
   Indoleacetaldehyde + H2O + NAD <-> Indoleacetate + NADH + 2 H+  (cytosol)
   Genes: vdn:NCTC11831_01493

5. Hydorogen-peroxide:hydrogen-peroxide oxidoreductase (rxn11962_c), EC 1.11.1.21, 1.11.1.6
   2 3-Hydroxyanthranilate + 4 O2 -> 2 O2- + Cinnavalininate + 2 H2O2 + 2 H+  (cytosol)
   Genes: vdn:NCTC11831_01910

6. Indole Acetamide Hydrolase (rxn38702_c), EC 3.5.1.4
   Indole-3-acetamide + H2O -> NH3 + Indoleacetate  (cytosol)
   Genes: lagg:B0E33_10030

Genes: dto:TOL2_C19160, wma:WM2015_1462, vdn:NCTC11831_01493, vdn:NCTC11831_01910, lagg:B0E33_10030